One subsystem of AGORA2 Mycobacterium abscessus 5S 0421, a genome-scale metabolic model of Mycobacterium abscessus 5S 0421, version 2.01: 17 reactions and 20 genes.
Reactions are grouped by the subsystem they have in other AGORA2 strains.

1. Methyltransferase, EC 2.1.1.-
   5 Methyltetrahydropteroyltri L glutamate + S-Adenosyl-L-homocysteine + proton <-> S-Adenosyl-L-methionine + Tetrahydropteroyltri L glutamate  (cytoplasm)
   Genes: HK04_RS05070
   MetaNetX MNXR29256

2. Adenosylhomocysteinase, EC 3.3.1.1
   S-Adenosyl-L-homocysteine + Water <-> Adenosine + L-homocysteine  (cytoplasm)
   Genes: HK04_RS10295
   MetaNetX MNXR578

3. O-Acetyl-L-homoserine acetate-lyase, EC 2.5.1.49
   O-Acetyl-L-homoserine + Reduced thioredoxin + thiosulfate(2-) <-> Acetate + proton + L-homocysteine + Sulfite + Oxidized thioredoxin  (cytoplasm)
   Genes: HK04_RS09815 or HK04_RS06775
   MetaNetX MNXR93985

4. cysteine synthase (Thiosulfate), EC 2.5.1.47
   O-Acetyl-L-serine + Reduced thioredoxin + thiosulfate(2-) <-> Acetate + L-cysteine + proton + Sulfite + Oxidized thioredoxin  (cytoplasm)
   Genes: HK04_RS23030
   MetaNetX MNXR82091

5. Cysteine Desulfhydrase, EC 4.4.1.1
   L-cysteine + Water -> Hydrogen sulfide + Ammonium + Pyruvate  (cytoplasm)
   Genes: HK04_RS12110 or HK04_RS23385
   MetaNetX MNXR82085

6. O-acetylhomoserine (thiol)-lyase, EC 2.5.1.49
   O-Acetyl-L-homoserine + Hydrogen sulfide -> Acetate + proton + L-homocysteine  (cytoplasm)
   Genes: 1001729.3.3198.peg or 1001729.3.3837.peg
   MetaNetX MNXR30666

7. Cystathionine Beta-Synthase, EC 4.2.1.22
   L-homocysteine + L-serine -> L-cystathionine + Water  (cytoplasm)
   Genes: 1001729.3.419_8.peg or 1001729.3.4845_7.peg or 1001729.3.493_5.peg or 1001729.3.696_7.peg
   Rhea 10115; KEGG R01290; MetaNetX MNXR97019

8. Cystathionine G-Lyase, EC 4.4.1.1
   L-cystathionine + Water -> 2-Oxobutanoate + L-cysteine + Ammonium  (cytoplasm)
   Genes: HK04_RS12110 or HK04_RS23385
   Rhea 14008; KEGG R01001; MetaNetX MNXR97012

9. Methionine Synthase, EC 2.1.1.13
   5-Methyltetrahydrofolate + L-homocysteine -> proton + L-methionine + 5,6,7,8-Tetrahydrofolate  (cytoplasm)
   Genes: 1001729.3.1225.peg
   Rhea 11175; KEGG R00946; MetaNetX MNXR101481

10. Methionine Adenosyltransferase, EC 2.5.1.6
   ATP + Water + L-methionine -> S-Adenosyl-L-methionine + hydrogenphosphate + Diphosphate  (cytoplasm)
   Genes: HK04_RS15935
   Rhea 21083; KEGG R00177; MetaNetX MNXR101407

11. L-methionine-S-oxide reductase, reversible, EC 1.8.4.13, 1.8.4.14
   L-Methionine Sulfoxide + Reduced thioredoxin <-> Water + L-methionine + Oxidized thioredoxin  (cytoplasm)
   Genes: HK04_RS03200
   MetaNetX MNXR83306

12. 5 methyltetrahydropteroyltriglutamate homocysteine S methyltransferase, EC 2.1.1.14
   5 Methyltetrahydropteroyltri L glutamate + L-homocysteine -> L-methionine + Tetrahydropteroyltri L glutamate  (cytoplasm)
   Genes: 1001729.3.4185_18.peg
   MetaNetX MNXR7613

13. cysteine synthase, EC 2.5.1.47
   O-Acetyl-L-serine + Hydrogen sulfide -> Acetate + L-cysteine + proton  (cytoplasm)
   Genes: 1001729.3.419_8.peg or 1001729.3.4845_7.peg or 1001729.3.493_5.peg or 1001729.3.696_7.peg
   MetaNetX MNXR30965

14. O-succinylhomoserine lyase (H2S), irreversible, EC 4.2.99.9
   Hydrogen sulfide + O-Succinyl-L-homoserine -> proton + L-homocysteine + Succinate  (cytoplasm)
   Genes: HK04_RS06775 or HK04_RS09815
   MetaNetX MNXR32404

15. homoserine O-trans-acetylase, EC 2.3.1.31
   Acetyl-CoA + L-homoserine <-> O-Acetyl-L-homoserine + Coenzyme A  (cytoplasm)
   Genes: 1001729.3.3199.peg
   MetaNetX MNXR3046

16. RE3009C
   Phosphoadenosine phosphosulfate + Reduced thioredoxin -> 2 proton + adenosine 3,5-bismonophosphate(4-) + Sulfite + Oxidized thioredoxin  (cytoplasm)
   Genes: HK04_RS21070 and HK04_RS21070
   MetaNetX MNXR83571

17. Serine acetyltransferase (EC 2.3.1.30)
   Acetyl-CoA + L-serine -> O-Acetyl-L-serine + Coenzyme A  (cytoplasm)
   Genes: 1001729.3.2809_4.peg
   MetaNetX MNXR4808

Genes: HK04_RS05070, HK04_RS10295, 1001729.3.3198.peg, 1001729.3.3837.peg, HK04_RS09815, HK04_RS06775, HK04_RS12110, HK04_RS23385, 1001729.3.419_8.peg, 1001729.3.4845_7.peg, 1001729.3.493_5.peg, 1001729.3.696_7.peg, HK04_RS23030, 1001729.3.3199.peg, HK04_RS15935, 1001729.3.1225.peg, HK04_RS03200, 1001729.3.4185_18.peg, HK04_RS21070, 1001729.3.2809_4.peg

Subsystem: Methionine and cysteine metabolism